Benzoate degradation in an organism or community that the file does not name
Subsystem of 1496.17322.PATRIC.KEGGprot.bhi (csbl/cdifficile_diet_interactions), a genome-scale metabolic model of an organism or community that the file does not name. It holds 4 reactions and 10 genes.
The model file names no subsystems; reactions are grouped by the subsystem or pathway that their identifiers have in BiGG, VMH, KEGG or MetaCyc, so a group may be only a fragment of its pathway.
Gene identifiers with a prefix, such as rsc:RCFBP_11121, appear to be sequence matches in KEGG and can belong to other species.

1. 4-Carboxymuconolactone carboxy-lyase, EC 4.1.1.44
   4-Carboxymuconolactone + H+ -> CO2 + 3-oxoadipate-enol-lactone  (cytosol)
   Genes: rsc:RCFBP_11121 or mhu:Mhun_2735

2. 4-Carboxymethylbut-3-en-4-olide enol-lactonohydrolase, EC 3.1.1.24
   3-oxoadipate-enol-lactone + H2O <-> 3-Oxoadipate + H+  (cytosol)
   Genes: play:DNR44_016215 or plx:CW734_05815 or hru:Halru_2066 or fsu:Fisuc_1824 or bcl:ABC1120 or pre:PCA10_17250

3. 2-Hydroxymuconate-Semialdehyde Formylhydrolase, EC 3.7.1.9
   2-Hydroxymuconic semialdehyde + H2O -> Formate + H+ + Oxopent-4-enoate  (cytosol)
   Genes: pnp:IJ22_48610

4. 2,5-Dihydro-5-oxofuran-2-acetate lyase (decyclizing), EC 5.5.1.1
   cis,cis-Muconate + H+ <-> (+)-Muconolactone  (cytosol)
   Genes: pdx:Psed_0821

Genes: play:DNR44_016215, plx:CW734_05815, hru:Halru_2066, fsu:Fisuc_1824, bcl:ABC1120, pre:PCA10_17250, rsc:RCFBP_11121, mhu:Mhun_2735, pnp:IJ22_48610, pdx:Psed_0821